AGORA2 Staphylococcus aureus LVP2, a genome-scale metabolic model of Staphylococcus aureus LVP2: subsystems with one or two reactions

Polycyclic aromatic hydrocarbon degradation
- 1-Hydroxy-2-naphthoate + 2 H+ + NADH + O2 → 1,2-Naphthalenediol + CO2 + H2O + NAD+ in the cytosol. Salicylate hydroxylase (EC 1.14.13.1), encoded by G349_RS0101100.
- H+ + NADH + O2 + Salicylic acid, o-Hydroxybenzoic acid → Catechol + CO2 + H2O + NAD+ in the cytosol. salicylate,NADH:oxygen oxidoreductase (1-hydroxylating, decarboxylating) (EC 1.14.13.1), encoded by G349_RS0101100.

Benzoate degradation
- 2-Hydroxymuconate ⇌ 4-Oxalocrotonate in the cytosol. 4-oxalocrotonate tautomerase (EC 5.3.2.6), encoded by G349_RS0105350.

Vitamin B6 metabolism
- H2O + O-Phospho-4-hydroxy-L-threonine → 4-Hydroxy-L-threonine + phosphate in the cytosol. 4-Hydroxy-L-threonine synthase (EC 4.2.3.1), encoded by G349_RS0105160.
- Glyceraldehyde 3-phosphate + L-glutamine + D-ribulose 5-phosphate(2-) → L-glutamate + 3 H2O + H+ + phosphate + Pyridoxal 5-phosphate in the cytosol. Pyridoxine biosynthesis glutamine amidotransferase (EC 2.4.2.-), encoded by G349_RS0110895 or G349_RS0110900.

Aminobenzoate degradation
- 4-nitrophenyl phosphate(2-) + H2O → H+ + phosphate + 4-Hydroxynitrobenzene, p-Nitrophenol in the cytosol. 4-Nitrophenyl phosphate phosphohydrolase (EC 3.1.3.1, 3.1.3.2, 3.1.3.41), encoded by G349_RS0103260.
- Benzamide + H2O → benzoate + Ammonium in the cytosol. Acylamide aminohydrolase (EC 3.5.1.4), encoded by G349_RS0114370.

Methane metabolism
- formaldehyde + D-ribulose 5-phosphate(2-) ⇌ D-arabino-6-Phospho-hex-3-ulose in the cytosol. D-arabino-3-Hexulose 6-phosphate formaldehyde-lyase (EC 4.1.2.43), encoded by G349_RS0101280.
- D-arabino-6-Phospho-hex-3-ulose ⇌ D-Fructose 6-phosphate in the cytosol. 6-phospho-3-hexuloisomerase (EC 5.3.1.27), encoded by G349_RS0101285.

Oxidative phosphorylation
- 4 H+ [cytosol] + 0.5 O2 [cytosol] + Ubiquinol-8 [cytosol] → H2O [cytosol] + 4 H+ [extracellular space] + Ubiquinone-8 [cytosol]. Cytochrome Cbb3 oxidase (Ubiquinol) (EC 1.10.3.10), encoded by 1278072.4.1310_12.peg or 1278072.4.1311_11.peg or 1278072.4.1312_9.peg or 1278072.4.1313_10.peg.
- H2O + Diphosphate → H+ + 2 phosphate in the cytosol. Inorganic Diphosphatase (EC 3.6.1.1), encoded by G349_RS0110335.

tRNA Charging
- L-Glutamyl-tRNA(Glu) + H+ + NADPH → L-Glutamate 1-semialdehyde + NADP+ + tRNA (Glu) in the cytosol. glutamyl-tRNA reductase (EC 1.2.1.70), encoded by G349_RS0101935.
- ATP + L-glutamate + tRNA (Glu) → AMP + L-Glutamyl-tRNA(Glu) + Diphosphate in the cytosol. Glutamyl-tRNA synthetase (EC 6.1.1.17), encoded by G349_RS0110850.

Miscellaneous
- CO2 + H2O ⇌ H+ + Bicarbonate in the cytosol. Carboxylic Acid Dissociation (EC 4.2.1.1), no gene assigned.

Selenoamino acid metabolism
- H2O + selenomethionine ⇌ 2-Oxobutanoate + Methaneselenol + Ammonium in the cytosol. Cystathionine Gamma-Lyase (EC 4.4.1.1), encoded by 1278072.4.1847.peg.

Biosynthesis of siderophore group nonribosomal peptides
- H2O + Isochorismate → 2,3-Dihydro-2,3-dihydroxybenzoate + Pyruvate in the cytosol. isochorismatase (EC 3.3.2.1), encoded by G349_RS0103160.

Nitrogen metabolism
- NADH + 2 Nitric oxide + 2 O2 → H+ + NAD+ + 2 Nitrate in the cytosol. nitric oxide dioxygenase (EC 1.14.12.17), encoded by 1278072.4.2378_87.peg.
- NADPH + 2 Nitric oxide + 2 O2 → H+ + NADP+ + 2 Nitrate in the cytosol. nitric oxide dioxygenase (EC 1.14.12.17), encoded by 1278072.4.2378_87.peg.

Lipoate metabolism
- ATP + Lipoate ⇌ lipoyl-AMP(1-) + Diphosphate in the cytosol. RE1944 (EC 2.3.1.65), encoded by G349_RS0107345 or G349_RS0113745.

Sulfur metabolism
- 5 H+ + 3 NADPH + Sulfite → 3 H2O + Hydrogen sulfide + 3 NADP+ in the cytosol. sulfite reductase (NADPH2) (EC 1.8.1.2), encoded by 1278072.4.607_15.peg.
- H+ + NADPH + Oxidized thioredoxin ⇌ NADP+ + Reduced thioredoxin in the cytosol. Thioredoxin reductase (EC 1.8.1.9), encoded by G349_RS0111515 or G349_RS0104405 or G349_RS0108475.

Others
- H2O + Peptide-L-methionine + Oxidized thioredoxin ⇌ Peptide-L-methionine (R)-S-oxide + Reduced thioredoxin in the cytosol. Peptide-methionine thioredoxin-disulfide S-oxidoreductase, encoded by G349_RS0108770.